One subsystem of Fluoroquinolone-degrading microbial community (Dengtongchu/Community_gsmm), a genome-scale metabolic model of an organism or community that the file does not name: 3 reactions and 2 genes.
The model file names no subsystems; reactions are grouped by the subsystem or pathway that their identifiers have in BiGG, VMH, KEGG or MetaCyc, so a group may be only a fragment of its pathway.

reaction | equation | compartment | EC | gene rule | PMID
5'-deoxyadenosine nuclosidase | 5'-Deoxyadenosine + H2O → 5'-deoxyribose + Adenine | cytosol | - | - | -
5'-deoxyadenosine nuclosidase | 5'-Deoxyadenosine + H2O → 5'-deoxyribose + Adenine | cytosol | - | G_MEX5214044_1 [MEX5214044_1_Nitrospiraceae_bacterium_isolate_NOB01] | -
5'-deoxyadenosine nuclosidase | 5'-Deoxyadenosine + H2O → 5'-deoxyribose + Adenine | cytosol | - | G_MEX5280350_1 [MEX5280350_1_Nitrospiraceae_bacterium_isolate_NOB02] | -

Subsystem: 5'-deoxyadenosine degradation II